AGORA2 Enterococcus faecalis TX0102: Glycolysis/gluconeogenesis
Organism: Enterococcus faecalis TX0102
35 reactions and 66 genes.

1. 6-phospho-beta-glucosidase, EC 3.2.1.86
   Water + Salicin 6-phosphate → 2-(Hydroxymethyl)phenol + D-Glucose 6-phosphate  (cytosol)
   Genes: HMPREF9504_RS06380 or WP_002392473.1 or WP_002355183.1 or WP_002357694.1 or HMPREF9504_RS08445 or HMPREF9504_RS03735 or WP_002361133.1 or HMPREF9504_RS08450 or WP_002392410.1 or HMPREF9504_RS16400 or WP_002356572.1 or HMPREF9504_RS05740 or HMPREF9504_RS08545

2. alpha-D-Glucose 6-phosphate ketol-isomerase, EC 5.3.1.9
   D-Glucose 6-phosphate ⇌ beta-D-glucose 6-phosphate  (cytosol)
   Genes: HMPREF9504_RS05770 or WP_002357685.1

3. beta-D-Glucose 6-phosphate ketol-isomerase, EC 5.3.1.9
   beta-D-glucose 6-phosphate ⇌ D-Fructose 6-phosphate  (cytosol)
   Genes: HMPREF9504_RS05770 or WP_002357685.1

4. Phosphofructokinase, EC 2.7.1.11
   ATP + D-Fructose 6-phosphate → ADP + D-Fructose 1,6-bisphosphate + proton  (cytosol)
   Genes: 749501.3.1706_22.peg

5. Fructose-Bisphosphate Aldolase, EC 4.1.2.13
   D-Fructose 1,6-bisphosphate ⇌ Dihydroxyacetone phosphate + Glyceraldehyde 3-phosphate  (cytosol)
   Genes: 749501.3.1479_5.peg

6. Triose-Phosphate Isomerase, EC 5.3.1.1
   Dihydroxyacetone phosphate ⇌ Glyceraldehyde 3-phosphate  (cytosol)
   Genes: 749501.3.392_45.peg

7. Glyceraldehyde-3-Phosphate Dehydrogenase, EC 1.2.1.12, 1.2.1.59
   Glyceraldehyde 3-phosphate + Nicotinamide adenine dinucleotide + hydrogenphosphate ⇌ 3-Phospho-D-glyceroyl phosphate + proton + Nicotinamide adenine dinucleotide - reduced  (cytosol)

8. Diphosphoglyceromutase, EC 5.4.2.4
   3-Phospho-D-glyceroyl phosphate ⇌ 2,3-bisphosphonato-D-glycerate(5-) + proton  (cytosol)
   Genes: HMPREF9504_RS15800

9. Phosphoglycerate Kinase, EC 2.7.2.3
   3-Phospho-D-glycerate + ATP ⇌ 3-Phospho-D-glyceroyl phosphate + ADP  (cytosol)
   Genes: 749501.3.391_30.peg

10. Fructose-Bisphosphatase, EC 3.1.3.11
   D-Fructose 1,6-bisphosphate + Water → D-Fructose 6-phosphate + hydrogenphosphate  (cytosol)
   Genes: 749501.3.524_9.peg

11. Glucose-6-Phosphate Isomerase, EC 5.3.1.9
   D-Glucose 6-phosphate ⇌ D-Fructose 6-phosphate  (cytosol)
   Genes: 749501.3.508_27.peg

12. phosphoglucomutase, EC 5.4.2.2
   beta D-Glucose 1-phosphate ⇌ beta-D-glucose 6-phosphate  (cytosol)
   Genes: (HMPREF9504_RS14670 or WP_002355844.1 or WP_002354875.1 or HMPREF9504_RS12405) or (HMPREF9504_RS14670 or WP_002355844.1 or WP_002354875.1 or HMPREF9504_RS12405)

13. Phosphoglucomutase, EC 5.4.2.2, 5.4.2.5, 5.4.2.8
   D-Glucose 1-phosphate ⇌ D-Glucose 6-phosphate  (cytosol)
   Genes: (WP_002356727.1 or WP_002386142.1) or (HMPREF9504_RS12405 or WP_002354875.1 or WP_002355844.1 or HMPREF9504_RS14670)

14. Salicin 6 phosphate glucohydrolase, EC 3.2.1.86
   Water + Salicin 6-phosphate → 2-(Hydroxymethyl)phenol + beta-D-glucose 6-phosphate  (cytosol)
   Genes: (HMPREF9504_RS16400 or WP_002356572.1 or HMPREF9504_RS05740 or HMPREF9504_RS08545 or WP_002357694.1 or HMPREF9504_RS08445 or HMPREF9504_RS06380 or WP_002392473.1 or WP_002355183.1 or HMPREF9504_RS08450 or WP_002392410.1 or HMPREF9504_RS03735 or WP_002361133.1) or (HMPREF9504_RS16400 or WP_002356572.1 or HMPREF9504_RS05740 or HMPREF9504_RS08545 or WP_002357694.1 or HMPREF9504_RS08445 or WP_002355183.1 or WP_002392473.1 or HMPREF9504_RS06380 or HMPREF9504_RS08450 or WP_002392410.1 or HMPREF9504_RS03735 or WP_002361133.1)

15. Arbutin 6-phosphate glucohydrolase, EC 3.2.1.86
   Arbutin 6-phosphate + Water → D-Glucose 6-phosphate + Hydroquinone  (cytosol)
   Genes: WP_002361133.1 or HMPREF9504_RS03735 or WP_002392410.1 or HMPREF9504_RS08450 or WP_002392473.1 or WP_002355183.1 or HMPREF9504_RS06380 or HMPREF9504_RS08445 or WP_002357694.1 or HMPREF9504_RS05740 or HMPREF9504_RS08545 or WP_002356572.1 or HMPREF9504_RS16400

16. Arbutin 6-phosphate glucohydrolase, EC 3.2.1.86
   Arbutin 6-phosphate + Water → beta-D-glucose 6-phosphate + Hydroquinone  (cytosol)
   Genes: (WP_002357694.1 or HMPREF9504_RS08445 or WP_002355183.1 or WP_002392473.1 or HMPREF9504_RS06380 or HMPREF9504_RS08450 or WP_002392410.1 or HMPREF9504_RS03735 or WP_002361133.1 or HMPREF9504_RS16400 or WP_002356572.1 or HMPREF9504_RS05740 or HMPREF9504_RS08545) or (HMPREF9504_RS08545 or HMPREF9504_RS05740 or HMPREF9504_RS16400 or WP_002356572.1 or HMPREF9504_RS08450 or WP_002392410.1 or HMPREF9504_RS03735 or WP_002361133.1 or WP_002357694.1 or HMPREF9504_RS08445 or WP_002355183.1 or WP_002392473.1 or HMPREF9504_RS06380)

17. alpha-D-Hexose 1-phosphate 1,6-phosphomutase
   alpha-D-Hexose 1-phosphate ⇌ alpha-D-Hexose 6-phosphate  (cytosol)
   Genes: WP_002354875.1 or HMPREF9504_RS12405 or WP_002355844.1 or HMPREF9504_RS14670

18. alcohol dehydrogenase (ethanol), EC 1.1.1.1, 1.1.1.71
   Ethanol + Nicotinamide adenine dinucleotide ⇌ Acetaldehyde + proton + Nicotinamide adenine dinucleotide - reduced  (cytosol)
   Genes: (WP_002354901.1 or WP_002357501.1 or HMPREF9504_RS12680 or HMPREF9504_RS06515) or (WP_002357501.1 or HMPREF9504_RS12680 or HMPREF9504_RS06515 or WP_002354901.1)

19. Aldehyde Dehydrogenase (Acetaldehyde, NAD), EC 1.2.1.3, 1.2.1.5
   Acetaldehyde + Water + Nicotinamide adenine dinucleotide → Acetate + 2 proton + Nicotinamide adenine dinucleotide - reduced  (cytosol)
   Genes: WP_002357511.1 or WP_002356250.1

20. Acetyl Coenzyme A Synthetase, EC 6.2.1.1
   Acetate + ATP + Coenzyme A → Acetyl-CoA + AMP + Diphosphate  (cytosol)

21. pyruvate dehydrogenase (dihydrolipoamide) reversible, EC 2.3.1.12
   S-Acetyldihydrolipoamide + Coenzyme A ⇌ Acetyl-CoA + dihydrolipoamide  (cytosol)
   Genes: HMPREF9504_RS10425

22. pyruvate dehydrogenase (dihydrolipoamide dehydrogenase), EC 1.8.1.4
   dihydrolipoamide + Nicotinamide adenine dinucleotide → proton + lipoamide + Nicotinamide adenine dinucleotide - reduced  (cytosol)
   Genes: HMPREF9504_RS06635 or HMPREF9504_RS10430

23. 6-phospho-beta-glucosidase, EC 3.2.1.86
   6-Phospho-beta-D-glucosyl-(1,4)-D-glucose + Water → D-Glucose 6-phosphate + D-glucose  (cytosol)
   Genes: (WP_002356572.1 or HMPREF9504_RS16400 or HMPREF9504_RS08545 or HMPREF9504_RS05740 or HMPREF9504_RS08445 or WP_002357694.1 or WP_002355183.1 or WP_002392473.1 or HMPREF9504_RS06380 or WP_002392410.1 or HMPREF9504_RS08450 or WP_002361133.1 or HMPREF9504_RS03735) or (WP_002361133.1 or HMPREF9504_RS03735 or WP_002392410.1 or HMPREF9504_RS08450 or WP_002392473.1 or WP_002355183.1 or HMPREF9504_RS06380 or HMPREF9504_RS08445 or WP_002357694.1 or HMPREF9504_RS08545 or HMPREF9504_RS05740 or WP_002356572.1 or HMPREF9504_RS16400)

24. aldose 1-epimerase (glucose), reversible, EC 5.1.3.3
   beta D-glucose ⇌ D-glucose  (cytosol)
   Genes: WP_002357493.1 or HMPREF9504_RS13180 or HMPREF9504_RS12410

25. Hexokinase (D-Glucose:ATP), EC 2.7.1.1, 2.7.1.2
   ATP + D-glucose → ADP + D-Glucose 6-phosphate + proton  (cytosol)
   Genes: WP_002356333.1 or HMPREF9504_RS04205

26. Enolase, EC 4.2.1.11
   D-Glycerate 2-phosphate ⇌ Water + Phosphoenolpyruvate  (cytosol)
   Genes: 749501.3.393_3.peg

27. Pyruvate Kinase, EC 2.7.1.40
   ADP + proton + Phosphoenolpyruvate → ATP + Pyruvate  (cytosol)
   Genes: 749501.3.1705_36.peg

28. L-Lactate Dehydrogenase, EC 1.1.1.27
   L-lactate + Nicotinamide adenine dinucleotide ⇌ proton + Nicotinamide adenine dinucleotide - reduced + Pyruvate  (cytosol)
   Genes: (WP_002356251.1 or WP_002370889.1 or HMPREF9504_RS13530 or HMPREF9504_RS11810) or (HMPREF9504_RS11810 or HMPREF9504_RS13530 or WP_002370889.1 or WP_002356251.1)

29. Pyruvate,phosphate dikinase., EC 2.7.9.1
   ATP + hydrogenphosphate + Pyruvate → AMP + proton + Phosphoenolpyruvate + Diphosphate  (cytosol)
   Genes: HMPREF9504_RS12045 or WP_002358905.1

30. fructose-1-phosphate kinase, EC 2.7.1.56
   ATP + D-Fructose 1-phosphate → ADP + D-Fructose 1,6-bisphosphate + proton  (cytosol)
   Genes: ((HMPREF9504_RS09265 or HMPREF9504_RS03340 or WP_002363040.1 or HMPREF9504_RS13805 or WP_002357246.1) and (HMPREF9504_RS13805 or WP_002355534.1 or WP_002363177.1 or HMPREF9504_RS13925)) or (HMPREF9504_RS13185 or WP_002382009.1)

31. ATPD-glucose 6-phosphotransferase, EC 2.7.1.1
   ATP + beta D-glucose → ADP + beta-D-glucose 6-phosphate + proton  (cytosol)
   Genes: WP_002356333.1 or HMPREF9504_RS04205

32. 3-Phospho-D-erythronate hydro-lyase
   3-Phospho-D-erythronate ⇌ Water + Phosphoenol-4-deoxy-3-tetrulosonate  (cytosol)
   Genes: HMPREF9504_RS09050 or WP_002364942.1

33. Phosphofructokinase, EC 2.7.1.11
   ATP + D-Tagatose 6-phosphate → ADP + proton + D-Tagatose 1,6-biphosphate  (cytosol)
   Genes: ((HMPREF9504_RS13805 or WP_002355534.1 or WP_002363177.1 or HMPREF9504_RS13925) and (HMPREF9504_RS13805 or WP_002357246.1 or HMPREF9504_RS09265 or WP_002363040.1 or HMPREF9504_RS03340)) or HMPREF9504_RS11945 or HMPREF9504_RS14030 or (WP_002382009.1 or HMPREF9504_RS13185)

34. Phosphoglycerate Mutase, EC 5.4.2.1, 5.4.2.11, 5.4.2.12
   D-Glycerate 2-phosphate ⇌ 3-Phospho-D-glycerate  (cytosol)
   Genes: 749501.3.1624_33.peg or 749501.3.176_33.peg

35. D-Glyceraldehyde:NAD+ Oxidoreductase Ec:1.2.1.3
   D-Glyceraldehyde + Water + Nicotinamide adenine dinucleotide ⇌ D-glycerate + 2 proton + Nicotinamide adenine dinucleotide - reduced  (cytosol)
   Genes: WP_002356250.1 or WP_002357511.1

Genes: HMPREF9504_RS06380, WP_002392473.1, WP_002355183.1, WP_002357694.1, HMPREF9504_RS08445, HMPREF9504_RS03735, WP_002361133.1, HMPREF9504_RS08450, WP_002392410.1, HMPREF9504_RS16400, WP_002356572.1, HMPREF9504_RS05740, HMPREF9504_RS08545, WP_002354875.1, HMPREF9504_RS12405, WP_002355844.1, HMPREF9504_RS14670, WP_002354901.1, WP_002357501.1, HMPREF9504_RS12680, HMPREF9504_RS06515, WP_002357511.1, WP_002356250.1, HMPREF9504_RS15800, 749501.3.393_3.peg, 749501.3.1479_5.peg, 749501.3.524_9.peg, HMPREF9504_RS09265, HMPREF9504_RS03340, WP_002363040.1, HMPREF9504_RS13805, WP_002357246.1, WP_002355534.1, WP_002363177.1, HMPREF9504_RS13925, HMPREF9504_RS13185, WP_002382009.1, HMPREF9504_RS05770, WP_002357685.1, WP_002357493.1, HMPREF9504_RS13180, HMPREF9504_RS12410, WP_002356333.1, HMPREF9504_RS04205, WP_002356251.1, WP_002370889.1, HMPREF9504_RS13530, HMPREF9504_RS11810, HMPREF9504_RS10425, HMPREF9504_RS06635, HMPREF9504_RS10430, HMPREF9504_RS09050, WP_002364942.1, 749501.3.1706_22.peg, HMPREF9504_RS11945, HMPREF9504_RS14030, 749501.3.508_27.peg, 749501.3.391_30.peg, 749501.3.1624_33.peg, 749501.3.176_33.peg, WP_002356727.1, WP_002386142.1, HMPREF9504_RS12045, WP_002358905.1, 749501.3.1705_36.peg, 749501.3.392_45.peg